Path2Models BMID000000142197: Valine, leucine and isoleucine biosynthesis
Organism: Helicobacter pylori OK113
11 reactions and 2 genes.
The model assigns no subsystems; reactions are grouped by the KEGG pathway of their KEGG reaction, so a group may be only a fragment of its pathway. Arrows are two-way because the pipeline did not curate directions.

- (S)-2-hydroxy-2-ethyl-3-oxobutanoate ⇌ (R)-3-hydroxy-3-methyl-2-oxopentanoate in the intracellular. (S)-2-Aceto-2-hydroxybutanoate:NADP+ oxidoreductase (isomerizing) (EC 1.1.1.86, 5.4.99.3), encoded by HPOK113_0338.
- H(+) + (R)-3-hydroxy-3-methyl-2-oxopentanoate + NADPH ⇌ (2R,3R)-2,3-dihydroxy-3-methylpentanoate + NADP(+) in the intracellular. (R)-2,3-Dihydroxy-3-methylpentanoate:NADP+ oxidoreductase (isomerizing) (EC 1.1.1.86), encoded by HPOK113_0338.
- H(+) + 3-hydroxy-3-methyl-2-oxobutanoate + NADPH ⇌ NADP(+) + 2,3-dihydroxy-3-methylbutanoate in the intracellular. (R)-2,3-Dihydroxy-3-methylbutanoate:NADP+ oxidoreductase (isomerizing) (EC 1.1.1.86), encoded by HPOK113_0338.
- 3-hydroxy-3-methyl-2-oxobutanoate ⇌ 2-acetyllactate in the intracellular. 2-Acetolactate methylmutase (EC 1.1.1.86, 5.4.99.3), encoded by HPOK113_0338.
- 3-methyl-2-oxobutanoate + L-alanine zwitterion ⇌ L-valine zwitterion + pyruvate in the intracellular. L-Valine:pyruvate aminotransferase (EC 2.6.1.66), encoded by HPOK113_1381.
- 3-methyl-2-oxobutanoate + L-glutamate ⇌ L-valine zwitterion + 2-oxoglutarate in the intracellular. L-Valine:2-oxoglutarate aminotransferase (EC 2.6.1.42, 2.6.1.6), encoded by HPOK113_1381.
- 2-oxoglutarate + L-isoleucine zwitterion ⇌ (S)-3-methyl-2-oxovalerate + L-glutamate in the intracellular. L-Isoleucine:2-oxoglutarate aminotransferase (EC 2.6.1.42, 2.6.1.67), encoded by HPOK113_1381.
- H2O + L-isoleucine zwitterion + NAD(+) ⇌ H(+) + NADH(2-) + NH4(+) + (S)-3-methyl-2-oxovalerate in the intracellular. L-Isoleucine:NAD+ oxidoreductase(deaminating) (EC 1.4.1.9), encoded by HPOK113_1381.
- H(+) + NADH(2-) + NH4(+) + 4-methyl-2-oxopentanoate ⇌ L-leucine zwitterion + H2O + NAD(+) in the intracellular. L-leucine:NAD+ oxidoreductase (deaminating) (EC 1.4.1.9), encoded by HPOK113_1381.
- 4-methyl-2-oxopentanoate + L-glutamate ⇌ L-leucine zwitterion + 2-oxoglutarate in the intracellular. L-Leucine:2-oxoglutarate aminotransferase (EC 2.6.1.42, 2.6.1.6, 2.6.1.67), encoded by HPOK113_1381.
- H(+) + NADH(2-) + NH4(+) + 3-methyl-2-oxobutanoate ⇌ L-valine zwitterion + H2O + NAD(+) in the intracellular. L-Valine:NAD+ oxidoreductase(deaminating) (EC 1.4.1.23, 1.4.1.9), encoded by HPOK113_1381.